Phenylalanine metabolism in Pseudomonas aeruginosa NCGM2.S1
Subsystem of Path2Models BMID000000142717, a genome-scale metabolic model of Pseudomonas aeruginosa NCGM2.S1. It holds 17 reactions and 29 genes.
The model assigns no subsystems; reactions are grouped by the KEGG pathway of their KEGG reaction, so a group may be only a fragment of its pathway. Arrows are two-way because the pipeline did not curate directions.

1. Phenylpyruvate:oxygen oxidoreductase (hydroxylating,decarboxylating) (MNXR4405_i), EC 1.13.11.27
   CO(2) + (2-hydroxyphenyl)acetate ⇌ keto-phenylpyruvate + dioxygen  (intracellular)
   Genes: NCGM2_0248 or NCGM2_1641

2. Phenethylamine:oxygen oxidoreductase (deaminating) (MNXR4149_i), EC 1.4.3.21, 1.4.3.22, 1.4.3.4, 1.4.3.6
   H2O + dioxygen + phenylethylamine ⇌ NH4(+) + hydrogen peroxide + phenylacetaldehyde  (intracellular)
   Genes: NCGM2_5776

3. D-phenylalanine:acceptor oxidoreductase (deaminating) (MNXR59246_i), EC 1.4.99.1
   H2O + D-phenylalanine zwitterion + an oxidized electron acceptor ⇌ NH4(+) + keto-phenylpyruvate + AH2  (intracellular)
   Genes: NCGM2_0426 or NCGM2_3707 or NCGM2_6068

4. 2-phenylacetamide amidohydrolase (MNXR706_i), EC 3.5.1.4
   H(+) + H2O + 2-phenylacetamide ⇌ H(+) + NH4(+) + phenylacetate  (intracellular)
   Genes: NCGM2_1262 or NCGM2_1369 or NCGM2_4497 or NCGM2_5366

5. L-phenylalanine:NAD+ oxidoreductase (deaminating) (MNXR7121_i), EC 1.4.1.20, 1.4.1.9
   H2O + NAD(+) + L-phenylalanine ⇌ H(+) + NADH(2-) + NH4(+) + keto-phenylpyruvate  (intracellular)
   Genes: NCGM2_1156 or NCGM2_1646 or NCGM2_3539 or NCGM2_4266 or NCGM2_4276

6. Phenylacetaldehyde:NAD+ oxidoreductase (MNXR652_i), EC 1.2.1.39, 1.2.1.5
   H2O + phenylacetaldehyde + NAD(+) ⇌ 2 H(+) + NADH(2-) + phenylacetate  (intracellular)
   Genes: NCGM2_5274

7. (S)-3-hydroxyacyl-CoA:NAD+ oxidoreductase (MNXR60328_i), EC 1.1.1.157, 1.1.1.35
   H(+) + NADH(2-) + 3-oxoadipyl-CoA(5-) ⇌ 3-hydroxyadipyl-CoA + NAD(+)  (intracellular)
   Genes: NCGM2_2519 or NCGM2_4720 or NCGM2_6160 or NCGM2_2637 or NCGM2_4129

8. (3S)-3-hydroxyacyl-CoA hydro-lyase (MNXR60329_i), EC 4.2.1.17
   H2O + 2,3-didehydroadipoyl-CoA ⇌ 3-hydroxyadipyl-CoA  (intracellular)
   Genes: NCGM2_2648 or NCGM2_2733 or NCGM2_4564 or NCGM2_2637 or NCGM2_4129

9. Aldehyde:NADP+ oxidoreductase (MNXR653_i), EC 1.2.1.39, 1.2.1.5
   H2O + phenylacetaldehyde + NADP(+) ⇌ H(+) + H(+) + phenylacetate + NADPH  (intracellular)
   Genes: NCGM2_5274

10. L-Phenylalanine:oxygen oxidoreductase (deaminating) (MNXR10200_i), EC 1.4.3.2
   H2O + dioxygen + L-phenylalanine ⇌ NH4(+) + keto-phenylpyruvate + hydrogen peroxide  (intracellular)
   Genes: NCGM2_1156 or NCGM2_1646 or NCGM2_3539 or NCGM2_4266 or NCGM2_4276

11. L-Phenylalanine:2-oxoglutarate aminotransferase (MNXR32168_i), EC 2.6.1.1, 2.6.1.24, 2.6.1.42, 2.6.1.5, 2.6.1.57, 2.6.1.58, 2.6.1.60, 2.6.1.7, 2.6.1.9
   2-oxoglutarate + L-phenylalanine ⇌ keto-phenylpyruvate + L-glutamate  (intracellular)
   Genes: NCGM2_1646 or NCGM2_4266 or NCGM2_1156 or NCGM2_3539 or NCGM2_4276

12. L-phenylalanine:pyruvate aminotransferase (MNXR8072_i), EC 2.6.1.58
   pyruvate + L-phenylalanine ⇌ keto-phenylpyruvate + L-alanine zwitterion  (intracellular)
   Genes: NCGM2_1156 or NCGM2_1646 or NCGM2_3539 or NCGM2_4266 or NCGM2_4276

13. L-Phenylalanine,tetrahydrobiopterin:oxygen oxidoreductase (4-hydroxylating) (MNXR4243_i), EC 1.14.16.1
   5,6,7,8-tetrahydrobiopterin + dioxygen + L-phenylalanine ⇌ H2O + D-erythro-7,8-dihydrobiopterin + L-tyrosine zwitterion  (intracellular)
   Genes: NCGM2_1648

14. N-Benzoylglycine amidohydrolase (MNXR3787_i), EC 3.5.1.32
   benzoate + glycine ⇌ N-benzoylglycine + H2O  (intracellular)
   Genes: NCGM2_1260 or NCGM2_4032

15. 2-(1,2-epoxy-1,2-dihydrophenyl)acetyl-CoA isomerase (MNXR19039_i), EC 5.3.3.18
   oxepin-CoA ⇌ 2-(1,2-epoxy-1,2-dihydrophenyl)acetyl-CoA  (intracellular)
   Genes: NCGM2_0538

16. R09839 (MNXR61240_i)
   CoA + 3-oxo-5,6-dehydrosuberyl-CoA ⇌ acetyl-CoA(4-) + 2,3-didehydroadipoyl-CoA  (intracellular)
   Genes: NCGM2_0538

17. Succinyl-CoA:acetyl-CoA C-acyltransferase (MNXR209_i), EC 2.3.1.-, 2.3.1.16, 2.3.1.174
   CoA + 3-oxoadipyl-CoA(5-) ⇌ acetyl-CoA(4-) + succinyl-CoA(5-)  (intracellular)
   Genes: NCGM2_0234